Protein export - Streptococcus suis D9 (serotype 7)
KEGG pathway ssq03060
Organism: Streptococcus suis D9 (serotype 7) (Prokaryotes > Bacteria > Bacilli > Streptococcus)
The steps and any description are KEGG's general ones. This genome's genes are matched to them by orthology.
Class: Genetic Information Processing > Folding, sorting and degradation

The protein export is the active transport of proteins from the cytoplasm to the exterior of the cell, or to the periplasmic compartment in Gram-negative bacteria. The sec dependent pathway is the general protein export system that transports newly synthesized proteins into or across the cell membrane. The translocation channel is formed from a conserved trimeric membrane protein complex, called the Sec61/SecY complex. The twin-arginine translocation (Tat) pathway is another protein transport system that transports folded proteins in bacteria, archaea, and chloroplasts. Many Tat systems comprise three functionally different membrane proteins, TatA, TatB, and TatC, but TatA and TatE seem to have overlapping functions, with TatA having by far the more important role.

Genes:
  SSUD9_0098: preprotein translocase subunit SecY [K03076]
  secE (SSUD9_2005): putative preprotein translocase SecE subunit [K03073]
  secG (SSUD9_0591): protein-export membrane protein [K03075]
  SSUD9_1372: preprotein translocase subunit YajC [K03210]
  SSUD9_1984: preprotein translocase subunit [K03210]
  SSUD9_1723: preprotein translocase subunit YidC [K03217]
  SSUD9_2040: 60 kDa inner membrane insertion protein [K03217]
  secA (SSUD9_1822): preprotein SecA subunit [K03070; EC 7.4.2.8]
  ffh (SSUD9_1011): signal recognition particle protein [K03106; EC 3.6.5.4]
  SSUD9_1350: signal recognition particle-docking protein FtsY [K03110]
  SSUD9_0228: signal peptidase I [K03100; EC 3.4.21.89]
  SSUD9_0491: signal peptidase I [K03100; EC 3.4.21.89]
  SSUD9_0522: putative phage repressor [K03100; EC 3.4.21.89]
  SSUD9_1423: signal peptidase I [K03100; EC 3.4.21.89]
  SSUD9_0934: lipoprotein signal peptidase [K03101; EC 3.4.23.36]
